3,6-anhydro-alpha-L-galactopyranose degradation in an organism or community that the file does not name
Subsystem of GCA_040096145.1 (dienerlab/2026_strain_course), a genome-scale metabolic model of an organism or community that the file does not name. It holds 6 reactions and 6 genes.

reaction | equation | compartment | EC | gene rule | PMID
ATP:2-dehydro-3-deoxy-D-gluconate 6-phosphotransferase | ATP + 2-keto-3-deoxygluconate → H+ + ADP + 2-Keto-3-deoxy-6-phosphogluconate | cytosol | 2.7.1.178, 2.7.1.45 | JBBMFH010000014_1_1 or JBBMFH010000018_1_17 | -
2-dehydro-3-deoxy-D-gluconate-6-phosphate D-glyceraldehyde-3-phosphate-lyase | 2-Keto-3-deoxy-6-phosphogluconate ⇌ Pyruvate + Glyceraldehyde3-phosphate | cytosol | 4.1.2.55, 4.1.2.14 | JBBMFH010000010_1_29 or JBBMFH010000013_1_64 | -
2-dehydro-3-deoxy-D-galactonate-6-phosphate D-glyceraldehyde-3-phosphate-lyase (pyruvate-forming) | 2-Dehydro-3-deoxy-D-galactonate 6-phosphate ⇌ Pyruvate + Glyceraldehyde3-phosphate | cytosol | 4.1.2.55, 4.1.2.14 | JBBMFH010000010_1_29 or JBBMFH010000013_1_64 | -
D-4-Hydroxy-2-oxoglutarate glyoxylate-lyase | (2R)-2-hydroxy-4-oxopentanedioate ⇌ Pyruvate + Glyoxalate | cytosol | 4.1.2.55, 4.1.2.14 | JBBMFH010000010_1_29 or JBBMFH010000013_1_64 | -
2-Dehydro-3-deoxy-D-gluconate:NAD+ 5-oxidoreductase | NAD + 2-keto-3-deoxygluconate ⇌ H+ + NADH + 2,5-Diketo-3-deoxy-D-gluconate | cytosol | 1.1.1.127 | JBBMFH010000004_1_186 or JBBMFH010000034_1_2 | -
ATP:2-dehydro-3-deoxy-D-gluconate 6-phosphotransferase | ATP + 2-keto-3-deoxygluconate → H+ + ADP + 2-Dehydro-3-deoxy-D-galactonate 6-phosphate | cytosol | 2.7.1.178, 2.7.1.45 | JBBMFH010000014_1_1 or JBBMFH010000018_1_17 | -

Genes: JBBMFH010000010_1_29, JBBMFH010000013_1_64, JBBMFH010000014_1_1, JBBMFH010000018_1_17, JBBMFH010000004_1_186, JBBMFH010000034_1_2